One subsystem of AGORA 1.03 Eubacterium siraeum 70/3, a genome-scale metabolic model of Eubacterium siraeum 70/3: 12 reactions and 10 genes.

- L-2-amino-3-oxobutanoic acid + H+ => ammonioacetone + CO2 in the cytosol. L-2-amino-3-oxobutanoate decarboxylation (spontaneous) (EC 1.1.1.381), no gene assigned.
- L-aspartate(1-) + ATP => 4-Phospho-L-aspartate + ADP in the cytosol. aspartate kinase, irreversible, encoded by 657319.3.peg.43.
- L-Aspartate 4-semialdehyde + NADP+ + phosphate <=> 4-Phospho-L-aspartate + H+ + NADPH in the cytosol. aspartate-semialdehyde dehydrogenase (EC 1.2.1.11), encoded by 657319.3.peg.1251.
- L-homoserine + NAD+ <=> L-Aspartate 4-semialdehyde + H+ + NADH in the cytosol. homoserine dehydrogenase (NADH), encoded by 657319.3.peg.1031.
- L-homoserine + NADP+ <=> L-Aspartate 4-semialdehyde + H+ + NADPH in the cytosol. homoserine dehydrogenase (NADPH) (EC 1.1.1.3), encoded by 657319.3.peg.1031.
- ATP + L-homoserine => ADP + H+ + O-phosphonato-L-homoserine(2-) in the cytosol. homoserine kinase (EC 2.7.1.39), encoded by 657319.3.peg.1023 or 657319.3.peg.1866.
- H2O + O-phosphonato-L-homoserine(2-) => phosphate + L-threonine in the cytosol. Threonine Synthase (EC 4.2.3.1), encoded by 657319.3.peg.1369.
- L-threonine => 2-Oxobutanoate + Ammonium in the cytosol. L-Threonine Deaminase (EC 4.3.1.19), encoded by 657319.3.peg.1234.
- 3-Phospho-D-glycerate + NAD+ <=> 3-phosphonatooxypyruvate(3-) + H+ + NADH in the cytosol. 3-Phospho-D-glycerateNAD+ 2-oxidoreductase, encoded by 657319.3.peg.2354.
- 3-phosphonatooxypyruvate(3-) + L-glutamate(1-) => 2-Oxoglutarate + O-Phospho-L-serine in the cytosol. Phosphoserine Transaminase (EC 2.6.1.52), encoded by 657319.3.peg.2355.
- H2O + O-Phospho-L-serine => phosphate + L-serine in the cytosol. Phosphoserine Phosphatase (L-Serine) (EC 3.1.3.3), no gene assigned.
- L-serine + 5,6,7,8-Tetrahydrofolate <=> Glycine + H2O + 5,10-Methylenetetrahydrofolate in the cytosol. Glycine Hydroxymethyltransferase, Reversible (EC 2.1.2.1), encoded by 657319.3.peg.1717.

Subsystem: Glycine, serine, alanine, and threonine metabolism